Arginine and proline metabolism in an organism or community that the file does not name
Subsystem of ModelinRefCondition_2dhp (SystemsBioinformatics/cbmpy), a genome-scale metabolic model of an organism or community that the file does not name. It holds 34 reactions.
The model file names no subsystems; reactions are grouped by the subsystem or pathway that their identifiers have in BiGG, VMH, KEGG or MetaCyc, so a group may be only a fragment of its pathway.

reaction | equation | compartment | EC | gene rule | PMID
HPROb: L-hydroxyproline reductase (NADP) | 2 H+ + NADPH + L-1-Pyrroline-3-hydroxy-5-carboxylate <-> NADP+ + trans-4-Hydroxy-L-proline | cytosol | 1.5.1.12, 1.5.1.2 | - | -
HPROa: L-hydroxyproline reductase (NAD) | 2 H+ + NADH + L-1-Pyrroline-3-hydroxy-5-carboxylate <-> NAD+ + trans-4-Hydroxy-L-proline | cytosol | 1.5.1.12, 1.5.1.2 | - | -
PROAKGOX1r: L-Proline,2-oxoglutarate:oxygen oxidoreductase (4-hydroxylating) (ER) | O2 + L-Proline + 2-Oxoglutarate <-> Succinate + CO2 + trans-4-Hydroxy-L-proline | cytosol | 1.14.11, 1.14.11.2 | - | -
CBMK: Carbamate kinase | ATP + CO2 + Ammonium -> ADP + 2 H+ + Carbamoyl phosphate | cytosol | - | - | -
OCBT: ornithine carbamoyltransferase | Carbamoyl phosphate + Ornithine <-> H+ + Phosphate + L-Citrulline | cytosol | 2.1.3.3 | - | -
ARGSS: argininosuccinate synthase | ATP + L-Aspartate + L-Citrulline -> H+ + Diphosphate + AMP + N(omega)-(L-Arginino)succinate | cytosol | 6.3.4.5 | - | -
ARGSL: argininosuccinate lyase | N(omega)-(L-Arginino)succinate <-> Fumarate + L-Arginine | cytosol | 4.3.2.1 | - | -
ARGDC: arginine decarboxylase | H+ + L-Arginine -> CO2 + Agmatine | cytosol | 4.1.1.19 | - | -
AGMT: agmatinase | H2O + Agmatine -> Putrescine + Urea | cytosol | 3.5.3.11 | - | -
SPMS: spermidine synthase | Putrescine + S-Adenosylmethioninamine -> H+ + 5-Methylthioadenosine + Spermidine | cytosol | 2.5.1.16 | - | -
MTAP: 5'-methylthioadenosine phosphorylase | Phosphate + 5-Methylthioadenosine -> Adenine + 5-Methylthio-5-deoxy-D-ribose 1-phosphate | cytosol | 2.4.2.28 | - | -
MTRI: 5-methylthioribose-1-phosphate isomerase | 5-Methylthio-5-deoxy-D-ribose 1-phosphate -> 5-Methylthio-5-deoxy-D-ribulose 1-phosphate | cytosol | 5.3.1.23 | - | -
AMID: amidase | H2O + 4-Guanidinobutanamide -> Ammonium + 4-Guanidinobutanoate | cytosol | 3.5.1.4 | - | -
GDBTALDH: 4 Guanidinobutanoate | 4-Guanidinobutanal + NAD+ + H2O <-> 4-Guanidinobutanoate + NADH + H+ | cytosol | 1.2.1.54 | - | -
GUDBUTNAH: 4-Guanidinobutanoate amidinohydrolase | 4-Guanidinobutanoate + H2O -> 4-Aminobutanoate + Urea | cytosol | 3.5.3.7 | - | -
ABTA: 4-aminobutyrate transaminase | 4-Aminobutanoate + 2-Oxoglutarate -> L-Glutamate + Succinic semialdehyde | cytosol | 2.6.1.19 | - | -
ACGS: N-acetylglutamate synthase | Acetyl-CoA + L-Glutamate -> H+ + N-Acetyl-L-glutamate + CoA | cytosol | 2.3.1.1 | - | -
ACGK: acetylglutamate kinase | ATP + N-Acetyl-L-glutamate -> ADP + N-Acetyl-L-glutamyl 5-phosphate | cytosol | 2.7.2.8 | - | -
AGPR: N-acetyl-g-glutamyl-phosphate reductase | NADP+ + Phosphate + N-Acetyl-L-glutamate 5-semialdehyde <-> H+ + NADPH + N-Acetyl-L-glutamyl 5-phosphate | cytosol | 1.2.1.38 | - | -
ACOTA: acetylornithine transaminase | N2-Acetyl-L-ornithine + 2-Oxoglutarate <-> L-Glutamate + N-Acetyl-L-glutamate 5-semialdehyde | cytosol | 2.6.1.11 | - | -
GLU5K: glutamate 5-kinase | ATP + L-Glutamate -> ADP + L-Glutamate 5-phosphate | cytosol | 2.7.2.11 | - | -
G5SD: glutamate-5-semialdehyde dehydrogenase | H+ + NADPH + L-Glutamate 5-phosphate -> NADP+ + Phosphate + L-Glutamate 5-semialdehyde | cytosol | 1.2.1.41 | - | -
G5SADs: L-glutamate 5-semialdehyde dehydratase (spontaneous) | L-Glutamate 5-semialdehyde -> H+ + H2O + 1-Pyrroline-5-carboxylate | cytosol | - | - | -
P5CR: pyrroline-5-carboxylate reductase(nadph) | 2 H+ + NADPH + 1-Pyrroline-5-carboxylate -> NADP+ + L-Proline | cytosol | 1.5.1.2 | - | -
PROD2: Proline dehydrogenase | FAD [cytosol] + L-Proline [cytosol] -> H+ [cytosol] + FADH2 [extracellular space] + 1-Pyrroline-5-carboxylate [cytosol] | several | 1.5.-.-, 1.5.99.8 | - | -
P5CD: 1-pyrroline-5-carboxylate dehydrogenase | NAD+ + 2 H2O + 1-Pyrroline-5-carboxylate -> H+ + NADH + L-Glutamate | cytosol | 1.2.1.88, 1.5.1.12 | - | -
P5CRx: pyrroline-5-carboxylate reductase(nadh) | 2 H+ + NADH + 1-Pyrroline-5-carboxylate -> NAD+ + L-Proline | cytosol | 1.5.1.2, 1.5.99.8 | - | -
NABTNO: N4-Acetylaminobutanal_NAD+ oxidoreductase | NAD+ + H2O + N4-Acetylaminobutanal -> 2 H+ + NADH + 4-Acetamidobutanoate | cytosol | 1.2.1.3 | - | -
ORNTA: ornithine transaminase | 2-Oxoglutarate + Ornithine -> L-Glutamate + L-Glutamate 5-semialdehyde | cytosol | 2.6.1.13 | - | -
ABUTD: Aminobutyraldehyde dehydrogenase | NAD+ + H2O + 4-Aminobutanal -> 2 H+ + NADH + 4-Aminobutanoate | cytosol | 1.2.1.-, 1.2.1.19, 1.2.1.3 | - | -
ADMDC: adenosylmethionine decarboxylase | H+ + S-Adenosyl-L-methionine -> CO2 + S-Adenosylmethioninamine | cytosol | 4.1.1.50 | - | -
CBPS: carbamoyl-phosphate synthase (glutamine-hydrolysing) | 2 ATP + H2O + Bicarbonate + L-Glutamine -> 2 ADP + 2 H+ + Phosphate + L-Glutamate + Carbamoyl phosphate | cytosol | 6.3.5.5 | - | -
PHCD: L-1-pyrroline-3-hydroxy-5-carboxylate dehydrogenase | NAD+ + 2 H2O + L-1-Pyrroline-3-hydroxy-5-carboxylate -> H+ + NADH + L-erythro-4-Hydroxyglutamate | cytosol | 1.2.1.88, 1.5.1, 1.5.1.12 | - | -
EHGLAT: L-erythro-4-Hydroxyglutamate_2-oxoglutarate aminotransferase | 2-Oxoglutarate + L-erythro-4-Hydroxyglutamate -> L-Glutamate + 4-Hydroxy-2-oxoglutarate | cytosol | 2.6.1.23 | - | -